One subsystem of Th17_Cell_SpecificModel (HelikarLab/COMO), a genome-scale metabolic model of Homo sapiens: 20 reactions and 13 genes.

1. Glutathione Peroxidase, EC 1.11.1.9
   5(S)-Hydroperoxyeicosatetraenoic Acid + 2 Reduced Glutathione → 5-Hydroxyeicosatetraenoate + Glutathione Disulfide (Oxidized Glutathione) + H2O  (cytoplasm)
   Genes: GPX7 or PRDX6 or GPX8 or GPX4 or GPX2 or GPX6 or GPX3 or GPX5 or GPX1

2. Arachidonate 5-Lipoxygenase, EC 1.13.11.34
   2 5-Hydroxyeicosatetraenoate + Oxygen → 2 5,15-Dihydroxyeicosatetraenoic Acid  (cytoplasm)

3. Carbonyl Reductase (NADPH), EC 1.1.1.184
   5-Hydroxyeicosatetraenoate + NADP+ ⇌ 5-Oxo-(6E,8Z,11Z,14Z)-Eicosatetraenoic Acid + H+ + NADPH  (cytoplasm)
   Genes: CBR3 or CBR1

4. HMR 0979, EC 1.14.14.1
   2 5-Oxo-(6E,8Z,11Z,14Z)-Eicosatetraenoic Acid + Oxygen ⇌ 2 5-Oxo-6-Trans-Leukotriene B4  (cytoplasm)

5. Glutathione Peroxidase, EC 1.11.1.9
   5(S)-Hydroperoxyeicosatetraenoic Acid + 2 Reduced Glutathione → 5-Hydroxyeicosatetraenoate + Glutathione Disulfide (Oxidized Glutathione) + H2O  (mitochondrion)
   Genes: GPX7 or PRDX6 or GPX8 or GPX4 or GPX2 or GPX6 or GPX3 or GPX5 or GPX1

6. Carbonyl Reductase (NADPH), EC 1.1.1.184
   5-Hydroxyeicosatetraenoate + NADP+ ⇌ 5-Oxo-(6E,8Z,11Z,14Z)-Eicosatetraenoic Acid + H+ + NADPH  (mitochondrion)
   Genes: DHRS4

7. Arachidonate 12-Lipoxygenase, EC 1.13.11.31
   2 5-Oxo-(6E,8Z,11Z,14Z)-Eicosatetraenoic Acid + Oxygen → 2 5-Oxo-12(S)-Hydroxy-Eicosa-6E,8Z,10E,14Z-Tetraenoate  (mitochondrion)

8. Carbonyl Reductase (NADPH), EC 1.1.1.184
   Leukotriene B4 + NADP+ ⇌ 5-Oxo-12(S)-Hydroxy-Eicosa-6E,8Z,10E,14Z-Tetraenoate + H+ + NADPH  (mitochondrion)
   Genes: DHRS4

9. Arachidonate 12-Lipoxygenase, EC 1.13.11.31
   2 5-Hydroxyeicosatetraenoate + Oxygen → 2 Leukotriene B4  (mitochondrion)

10. RE2563
   2-Arachidonoylglycerol + H2O ⇌ Arachidonate + Glycerol + H+  (cytoplasm)

11. Unspecific Monooxygenase, EC 1.14.14.1
   Arachidonate + FADH2 + Oxygen → 5,6-Epoxy-8,11,14-eicosatrienoic Acid + FAD + H2O  (cytoplasm)

12. Unspecific Monooxygenase, EC 1.14.14.1
   Arachidonate + FADH2 + Oxygen → 11,12-Epoxyeicosatrienoic Acid + FAD + H2O  (cytoplasm)

13. Unspecific Monooxygenase, EC 1.14.14.1
   Arachidonate + FADH2 + Oxygen → 8,9-Epoxyeicosatrienoic Acid + FAD + H2O  (cytoplasm)

14. Unspecific Monooxygenase, EC 1.14.14.1
   Arachidonate + FADH2 + Oxygen → 14,15-Epoxy-5,8,11-Eicosatrienoic Acid + FAD + H2O  (cytoplasm)

15. Arachidonate 5-Lipoxygenase, EC 1.13.11.34
   15S-Hydroperoxyeicosatetraenoate + Oxygen → 5(S),6(S)-Epoxy-15(S)-Hydroxy-7E,9E,11Z,13E-Eicosatetraenoic Acid Anion + Hydrogen Peroxide  (cytoplasm)

16. Microsomal Epoxide Hydrolase, EC 3.3.2.9
   5(S),6(S)-Epoxy-15(S)-Hydroxy-7E,9E,11Z,13E-Eicosatetraenoic Acid Anion + H2O ⇌ Lipoxin B4  (cytoplasm)
   Genes: EPHX2

17. Microsomal Epoxide Hydrolase, EC 3.3.2.9
   5(S),6(S)-Epoxy-15(S)-Hydroxy-7E,9E,11Z,13E-Eicosatetraenoic Acid Anion + H2O ⇌ Lipoxin A4  (cytoplasm)
   Genes: EPHX2

18. Arachidonate 5-Lipoxygenase, EC 1.13.11.34
   2 14,15-Dihete + Oxygen → 2 Lipoxin B4  (cytoplasm)

19. Glutathione Peroxidase, EC 1.11.1.9
   12-Hydroperoxyeicosa-5,8,10,14-tetraenoate ⇌ (5Z,9E,14Z)-(8Xi,11R,12S)-11,12-Epoxy-8-Hydroxyicosa-5,9,14-Trienoate  (extracellular)
   Genes: GPX5 or GPX6 or GPX7 or GPX3

20. Arachidonate 12-Lipoxygenase, EC 1.13.11.31
   2 5-Hydroxyeicosatetraenoate + Oxygen → 2 Leukotriene B4  (endoplasmic_reticulum)

Subsystem: Arachidonic acid metabolism